Pathway: Monobactam biosynthesis - Halomonas sp. H10-59
KEGG pathway hahq00261
Organism: Halomonas sp. H10-59 (Prokaryotes > Bacteria > other Gammaproteobacteria > Oceanospirillales)
The steps and any description are KEGG's general ones. This genome's genes are matched to them by orthology.
Only part of this genome's gene assignments is listed here.
Class: Metabolism > Biosynthesis of other secondary metabolites

Monobactams are beta-lactam antibiotics containing a monocyclic beta-lactam nucleus, which is structurally different from penicillin and cephalosporin core structures with another fused ring. This diagram shows biosynthesis of nocardicin A, a naturally occurring monobactam, via the pentapeptide formed by condensation of L-4-hydroxyphenylglycine (L-pHPG), L-arginine and L-serine. Other naturally occurring monobactams are also shown but the biosynthetic pathway is not yet fully characterized. Sulfazecin and other 3-aminomonobactamic acid derivatives are derived from serine or threonine, and tabtoxinine-beta-lactam is a phytotoxin. Aztreonam, a synthetic monobactam originally isolated as SQ 26,180 from Chromobacterium violaceum, is the first clinically used monobactam.

## Reactions
* Sulfate => Adenylyl sulfate. ATP + Sulfate <=> Diphosphate + Adenylyl sulfate (R00529, EC 2.7.7.4). Catalysed by bifunctional enzyme CysN/CysC: cysN (NFG57_19865); sulfate adenylyltransferase subunit 2: cysD (NFG57_04715), cysD (NFG57_19870).
* (2S,4S)-4-Hydroxy-2,3,4,5-tetrahydrodipicolinate => 2,3,4,5-Tetrahydrodipicolinate. 2,3,4,5-Tetrahydrodipicolinate + NAD+ + H2O <=> (2S,4S)-4-Hydroxy-2,3,4,5-tetrahydrodipicolinate + NADH + H+ (R04198, EC 1.17.1.8). Catalysed by 4-hydroxy-tetrahydrodipicolinate reductase: dapB (NFG57_01120).
* (2S,4S)-4-Hydroxy-2,3,4,5-tetrahydrodipicolinate => 2,3,4,5-Tetrahydrodipicolinate. 2,3,4,5-Tetrahydrodipicolinate + NADP+ + H2O <=> (2S,4S)-4-Hydroxy-2,3,4,5-tetrahydrodipicolinate + NADPH + H+ (R04199, EC 1.17.1.8). Catalysed by 4-hydroxy-tetrahydrodipicolinate reductase: dapB.
